251226_iABA974_updated_ETC (AzizBenA/iABA974_SoF1_GEM): Threonine and Lysine Metabolism
Organism: an organism or community that the file does not name
17 reactions and 19 genes.
The model file names no subsystems; reactions are grouped by the subsystem or pathway that their identifiers have in BiGG, VMH, KEGG or MetaCyc, so a group may be only a fragment of its pathway.

reaction | equation | compartment | EC | gene rule | PMID
APPLDHr: Aminopropanol dehydrogenase reversible | Aminoacetone + H+ + Nicotinamide adenine dinucleotide - reduced <-> 1-Aminopropan-2-ol + Nicotinamide adenine dinucleotide | cytosol | 1.1.1.75, 2.3.1.37 | AAFOLC_02815 | -
ASPK: Aspartate kinase | L-Aspartate + ATP <-> 4-Phospho-L-aspartate + ADP | cytosol | 2.7.2.4 | AAFOLC_03620 | -
ASAD: Aspartate-semialdehyde dehydrogenase | L-Aspartate 4-semialdehyde + Nicotinamide adenine dinucleotide phosphate + Phosphate <-> 4-Phospho-L-aspartate + H+ + Nicotinamide adenine dinucleotide phosphate - reduced | cytosol | 1.2.1.11 | AAFOLC_19405 | -
ATHRDHr: L-allo-threonine dehydrogenase | L-Allo-threonine + Nicotinamide adenine dinucleotide phosphate <-> L-2-Amino-3-oxobutanoate + H+ + Nicotinamide adenine dinucleotide phosphate - reduced | cytosol | 1.1.1.381 | AAFOLC_09245 | -
HSDy: Homoserine dehydrogenase (NADPH) | L-Homoserine + Nicotinamide adenine dinucleotide phosphate <-> L-Aspartate 4-semialdehyde + H+ + Nicotinamide adenine dinucleotide phosphate - reduced | cytosol | 1.1.1.3 | AAFOLC_14090 | -
DHDPS: Dihydrodipicolinate synthase | L-Aspartate 4-semialdehyde + Pyruvate -> 2,3-Dihydrodipicolinate + 2 H2O + H+ | cytosol | - | AAFOLC_15925 or AAFOLC_19185 | -
DHDPRy: Dihydrodipicolinate reductase (NADPH) | 2,3-Dihydrodipicolinate + H+ + Nicotinamide adenine dinucleotide phosphate - reduced -> Nicotinamide adenine dinucleotide phosphate + 2,3,4,5-Tetrahydrodipicolinate | cytosol | 1.3.1.26 | AAFOLC_05785 | -
THDPS: Tetrahydrodipicolinate succinylase | H2O + Succinyl-CoA + 2,3,4,5-Tetrahydrodipicolinate -> Coenzyme A + N-Succinyl-2-L-amino-6-oxoheptanedioate | cytosol | 2.3.1.117 | AAFOLC_01620 | -
SDPTA: Succinyldiaminopimelate transaminase | 2-Oxoglutarate + N-Succinyl-LL-2,6-diaminoheptanedioate <-> L-Glutamate + N-Succinyl-2-L-amino-6-oxoheptanedioate | cytosol | 2.6.1.17 | AAFOLC_02700 or AAFOLC_05205 or AAFOLC_10795 | -
HSK: Homoserine kinase | ATP + L-Homoserine -> ADP + H+ + O-Phospho-L-homoserine | cytosol | 2.7.1.39 | AAFOLC_06385 | -
THRS: Threonine synthase | H2O + O-Phospho-L-homoserine -> Phosphate + L-Threonine | cytosol | 4.2.3.1 | AAFOLC_14490 | -
THRA: Threonine aldolase | L-Threonine -> Acetaldehyde + Glycine | cytosol | 4.1.2.48, 4.1.2.5 | AAFOLC_15865 | -
SDPDS: Succinyl-diaminopimelate desuccinylase | H2O + N-Succinyl-LL-2,6-diaminoheptanedioate -> LL-2,6-Diaminoheptanedioate + Succinate | cytosol | 3.5.1.18 | AAFOLC_02295 or AAFOLC_12265 | -
DAPE: Diaminopimelate epimerase | LL-2,6-Diaminoheptanedioate <-> Meso-2,6-Diaminoheptanedioate | cytosol | 5.1.1.7 | AAFOLC_01445 | -
DAPDC: Diaminopimelate decarboxylase | Meso-2,6-Diaminoheptanedioate + H+ -> CO2 + L-Lysine | cytosol | 4.1.1.20 | AAFOLC_02910 | -
LYSDC: Lysine decarboxylase | H+ + L-Lysine -> 1,5-Diaminopentane + CO2 | cytosol | 4.1.1.18 | - | -
THRA2: L-allo-Threonine Aldolase | L-Allo-threonine -> Acetaldehyde + Glycine | cytosol | - | AAFOLC_15865 | -